Glutathione metabolism - Geobacillus sp. 12AMOR1
KEGG pathway gea00480
Organism: Geobacillus sp. 12AMOR1 (Prokaryotes > Bacteria > Bacilli > Geobacillus)
Genes are placed on KEGG's reference pathway by orthology. The organism may not use every step.
Class: Metabolism > Metabolism of other amino acids

## Reactions
* 5-Oxoproline => L-Glutamate. ATP + 5-Oxoproline + 2 H2O <=> ADP + Orthophosphate + L-Glutamate (R00251, EC 3.5.2.9). Catalysed by 5-oxoprolinase (ATP-hydrolysing) subunit A: GARCT_01512.
* Glutathione => Glutathione disulfide. Hydrogen peroxide + 2 Glutathione <=> Glutathione disulfide + 2 H2O (R00274, EC 1.11.1.9). Catalysed by glutathione peroxidase: gpx1 (GARCT_01804).
* Glutathione => Cys-Gly + L-Glutamate. Glutathione + H2O <=> Cys-Gly + L-Glutamate (R00494, EC 3.4.19.13). Catalysed by gamma-glutamyltranspeptidase / glutathione hydrolase: ywrD (GARCT_03335).
* Cys-Gly => Glycine + L-Cysteine. Cys-Gly + H2O <=> L-Cysteine + Glycine (R00899, EC 3.4.11.1). Catalysed by leucyl aminopeptidase: pepA (GARCT_02978).
* Glutathione + L-Amino acid => (5-L-Glutamyl)-L-amino acid + Cys-Gly. Glutathione + L-Amino acid <=> Cys-Gly + (5-L-Glutamyl)-L-amino acid (R01262, EC 2.3.2.2). Catalysed by gamma-glutamyltranspeptidase / glutathione hydrolase: ywrD.
* R-S-Glutathione => R-S-Cysteinylglycine + L-Glutamate. R-S-Glutathione + H2O <=> R-S-Cysteinylglycine + L-Glutamate (R03916, EC 2.3.2.2). Catalysed by gamma-glutamyltranspeptidase / glutathione hydrolase: ywrD.
* R-S-Cysteinylglycine => S-Substituted L-cysteine + Glycine. R-S-Cysteinylglycine + H2O <=> S-Substituted L-cysteine + Glycine (R04951, EC 3.4.11.1). Catalysed by leucyl aminopeptidase: pepA.
* NADP+ => NADPH. Isocitrate + NADP+ <=> 2-Oxoglutarate + CO2 + NADPH + H+ (R00267, EC 1.1.1.42). Catalysed by isocitrate dehydrogenase: icd (GARCT_02790).
* NADP+ => NADPH. 6-Phospho-D-gluconate + NADP+ <=> D-Ribulose 5-phosphate + CO2 + NADPH + H+ (R01528, EC 1.1.1.44). Catalysed by 6-phosphogluconate dehydrogenase: gnd (GARCT_00691), gndA_1 (GARCT_01996), gndA_2 (GARCT_02334).
* NADP+ => NADPH. beta-D-Glucose 6-phosphate + NADP+ <=> D-Glucono-1,5-lactone 6-phosphate + NADPH + H+ (R02736, EC 1.1.1.363, 1.1.1.49). Catalysed by glucose-6-phosphate 1-dehydrogenase: zwf_1 (GARCT_00692), zwf_2 (GARCT_01997), zwf_3 (GARCT_02320).
* Putrescine => Spermidine. S-Adenosylmethioninamine + Putrescine <=> 5'-Methylthioadenosine + Spermidine (R01920, EC 2.5.1.16). Catalysed by spermidine synthase: speE_1 (GARCT_00700), speE_2 (GARCT_01752), speE_3 (GARCT_03388).
* Cadaverine => Aminopropylcadaverine. S-Adenosylmethioninamine + Cadaverine <=> 5'-Methylthioadenosine + Aminopropylcadaverine (R08359, EC 2.5.1.16). Catalysed by spermidine synthase: speE_1, speE_2, speE_3.

## Other genes on the map
* GARCT_03096: stringent starvation protein
